Carbon fixation in photosynthetic organisms in Salmonella enterica subsp. enterica serovar Heidelberg str. B182
Subsystem of Path2Models BMID000000142085, a genome-scale metabolic model of Salmonella enterica subsp. enterica serovar Heidelberg str. B182. It holds 20 reactions and 47 genes.
The model assigns no subsystems; reactions are grouped by the KEGG pathway of their KEGG reaction, so a group may be only a fragment of its pathway. Arrows are two-way because the pipeline did not curate directions.

reaction | equation | compartment | EC | gene rule | PMID
MNXR2184_i: D-fructose-1,6-bisphosphate D-glyceraldehyde-3-phosphate-lyase (glycerone-phosphate-forming) | D-fructofuranose 1,6-bisphosphate(4-) <-> D-glyceraldehyde 3-phosphate + glycerone phosphate | intracellular | 4.1.2.13 | SU5_02734 or SU5_03569 or MetaCyc_GH9O_692_MONOMER or MetaCyc_GH9O_880_MONOMER or MetaCyc_GH9O_3619_MONOMER or MetaCyc_GH9O_3816_MONOMER or MetaCyc_GH9O_4688_MONOMER or MetaCyc_GH9O_4971_MONOMER or MetaCyc_GH9O_5042_MONOMER | -
MNXR2549_i: D-glyceraldehyde-3-phosphate:NAD+ oxidoreductase (phosphorylating) | H(+) + NADH(2-) + 3-phosphonato-D-glyceroyl phosphate(4-) <-> D-glyceraldehyde 3-phosphate + NAD(+) + phosphate | intracellular | 1.2.1.12, 1.2.1.13, 1.2.1.59 | SU5_01909 or MetaCyc_GH9O_3818_MONOMER | -
MNXR5115_i: D-glyceraldehyde-3-phosphate aldose-ketose-isomerase | glycerone phosphate <-> D-glyceraldehyde 3-phosphate | intracellular | 5.3.1.1 | SU5_0178 or MetaCyc_GH9O_5045_MONOMER | -
MNXR56324_i: Sedoheptulose-7-phosphate:D-glyceraldehyde-3-phosphate glycolaldehyde transferase | sedoheptulose 7-phosphate(2-) + D-glyceraldehyde 3-phosphate <-> D-xylulose 5-phosphate(2-) + D-ribose 5-phosphate | intracellular | 2.2.1.1 | SU5_02934 or SU5_02935 or SU5_03074 or SU5_03577 or MetaCyc_GH9O_476_MONOMER or MetaCyc_GH9O_3825_MONOMER | -
MNXR55894_i: D-ribose-5-phosphate aldose-ketose-isomerase | D-ribulose 5-phosphate(2-) <-> D-ribose 5-phosphate | intracellular | 5.3.1.20, 5.3.1.6 | SU5_03531 or SU5_03564 or MetaCyc_GH9O_3808_MONOMER | -
MNXR4653_i: D-Ribulose-5-phosphate 3-epimerase | D-xylulose 5-phosphate(2-) <-> D-ribulose 5-phosphate(2-) | intracellular | 5.1.3.1 | SU5_0177 or SU5_03526 or SU5_03958 or MetaCyc_GH9O_4323_MONOMER | -
MNXR8268_i: ATP:D-ribulose-5-phosphate 1-phosphotransferase | H(+) + D-ribulose 1,5-bisphosphate(4-) + ADP <-> D-ribulose 5-phosphate(2-) + ATP | intracellular | 2.7.1.19 | SU5_03939 | -
MNXR35646_i: D-Fructose 6-phosphate:D-glyceraldehyde-3-phosphate glycolaldehyde transferase | D-xylulose 5-phosphate(2-) + D-erythrose 4-phosphate(2-) <-> D-glyceraldehyde 3-phosphate + beta-D-fructofuranose 6-phosphate(2-) | intracellular | 2.2.1.1 | SU5_02934 or SU5_02935 or SU5_03074 or SU5_03577 or MetaCyc_GH9O_476_MONOMER or MetaCyc_GH9O_3825_MONOMER | -
MNXR2550_i: D-glyceraldehyde-3-phosphate:NADP+ oxidoreductase (phosphorylating) | H(+) + 3-phosphonato-D-glyceroyl phosphate(4-) + NADPH <-> NADP(+) + D-glyceraldehyde 3-phosphate + phosphate | intracellular | 1.2.1.13, 1.2.1.59 | SU5_01909 | -
MNXR3471_i: (S)-Malate:NADP+ oxidoreductase(oxaloacetate-decarboxylating) | CO(2) + pyruvate + NADPH <-> NADP(+) + (S)-malate | intracellular | 1.1.1.38, 1.1.1.39, 1.1.1.40, 4.1.1.3 | SU5_03072 or MetaCyc_GH9O_479_MONOMER or MetaCyc_GH9O_1730_MONOMER or MetaCyc_GH9O_4175_MONOMER | -
MNXR3464_i: (S)-malate:NAD+ oxidoreductase | H(+) + NADH(2-) + oxaloacetate <-> NAD(+) + (S)-malate | intracellular | 1.1.1.299, 1.1.1.37, 1.1.1.38 | SU5_03843 | -
MNXR3470_i: (S)-malate:NAD+ oxidoreductase (decarboxylating) | NAD(+) + (S)-malate <-> NADH(2-) + CO(2) + pyruvate | intracellular | 1.1.1.38, 1.1.1.39, 1.1.1.40, 4.1.1.3 | SU5_02179 or SU5_03072 or MetaCyc_GH9O_479_MONOMER or MetaCyc_GH9O_1730_MONOMER or MetaCyc_GH9O_4175_MONOMER | -
MNXR4383_i: ATP:oxaloacetate carboxy-lyase (transphosphorylating;phosphoenolpyruvate-forming) | CO(2) + ADP + phosphoenolpyruvate <-> ATP + oxaloacetate | intracellular | 4.1.1.49 | SU5_03976 or SU5_0211 or MetaCyc_GH9O_4345_MONOMER or MetaCyc_GH9O_5094_MONOMER | -
MNXR4381_i: phosphate:oxaloacetate carboxy-lyase (adding phosphate;phosphoenolpyruvate-forming) | H(+) + oxaloacetate + phosphate <-> CO(2) + H2O + phosphoenolpyruvate | intracellular | 4.1.1.31 | SU5_0211 or SU5_03976 | -
MNXR3468_i: (S)-malate:NADP+ oxidoreductase | H(+) + oxaloacetate + NADPH <-> NADP(+) + (S)-malate | intracellular | 1.1.1.299, 1.1.1.82 | SU5_03843 or MetaCyc_GH9O_1730_MONOMER or MetaCyc_GH9O_4175_MONOMER | -
MNXR32641_i: L-Aspartate:2-oxoglutarate aminotransferase | oxaloacetate + L-glutamate <-> 2-oxoglutarate + L-aspartate(1-) | intracellular | 2.6.1.1 | SU5_02924 or MetaCyc_GH9O_5222_MONOMER | -
MNXR32635_i: L-Alanine:2-oxoglutarate aminotransferase | pyruvate + L-glutamate <-> 2-oxoglutarate + L-alanine zwitterion | intracellular | 2.6.1.2 | SU5_02924 | -
MNXR39683_i: D-Fructose-1,6-bisphosphate 1-phosphohydrolase | H2O + D-fructofuranose 1,6-bisphosphate(4-) <-> beta-D-fructofuranose 6-phosphate(2-) + phosphate | intracellular | 3.1.3.11 | SU5_0182 or SU5_0484 or SU5_0160 or SU5_01945 or MetaCyc_GH9O_5050_MONOMER or MetaCyc_GH9O_5545_MONOMER | -
MNXR2186_i: Sedoheptulose 1,7-bisphosphate D-glyceraldehyde-3-phosphate-lyase | D-erythrose 4-phosphate(2-) + glycerone phosphate <-> sedoheptulose 1,7-bisphosphate(4-) | intracellular | 4.1.2.-, 4.1.2.13 | SU5_02734 or SU5_03569 | -
MNXR4189_i: ATP:3-phospho-D-glycerate 1-phosphotransferase | 3-phosphonato-D-glyceroyl phosphate(4-) + ADP <-> 3-phospho-D-glycerate + ATP | intracellular | 2.7.2.3 | SU5_03570 or MetaCyc_GH9O_3817_MONOMER | -